A KEGG organism pathway
Organism: Methylocystis sp. SB2 (Prokaryotes > Bacteria > Alphaproteobacteria > Methylocystis)
The steps and any description are KEGG's general ones. This genome's genes are matched to them by orthology.
Only part of this genome's gene assignments is listed here.

Reaction sequence 1 (genes listed for only part of it)
Step 1: Pyruvate => (R)-2-Methylmalate. Reaction R07399.
Step 2: (R)-2-Methylmalate <=> 2-Methylmaleate. (R)-2-Methylmalate <=> 2-Methylmaleate + H2O (R03896, EC 4.2.1.35). Catalysed by 3-isopropylmalate/(R)-2-methylmalate dehydratase large subunit: leuC (LNB28_00255); 3-isopropylmalate/(R)-2-methylmalate dehydratase small subunit: leuD (LNB28_10220).
Step 3: 2-Methylmaleate <=> D-erythro-3-Methylmalate. 2-Methylmaleate + H2O <=> D-erythro-3-Methylmalate (R03898, EC 4.2.1.35). Catalysed by 3-isopropylmalate/(R)-2-methylmalate dehydratase large subunit: leuC; 3-isopropylmalate/(R)-2-methylmalate dehydratase small subunit: leuD.
Step 4: D-erythro-3-Methylmalate <=> 2-Oxobutanoate. 2-Oxobutanoate + CO2 + NADH + H+ <=> D-erythro-3-Methylmalate + NAD+ (R00994, EC 1.1.1.85). Catalysed by 3-isopropylmalate dehydrogenase: leuB (LNB28_11315).

Further reactions
Pyruvate => (S)-2-Acetolactate. (S)-2-Acetolactate + CO2 <=> 2 Pyruvate (R00226, EC 2.2.1.6). Catalysed by acetolactate synthase I/III small subunit: ilvN (LNB28_09060).
Propanoyl-CoA + Glyoxylate <=> L-erythro-3-Methylmalyl-CoA (R00934, EC 4.1.3.24). Catalysed by malyl-CoA/(S)-citramalyl-CoA lyase: LNB28_12755.
Itaconate <=> Itaconyl-CoA. ATP + Itaconate + CoA <=> ADP + Orthophosphate + Itaconyl-CoA (R02404, EC 6.2.1.5). Catalysed by succinyl-CoA synthetase alpha subunit: sucD (LNB28_09330); succinyl-CoA synthetase beta subunit: sucC (LNB28_05960).
(3S)-Citramalyl-CoA <=> Pyruvate. (3S)-Citramalyl-CoA <=> Acetyl-CoA + Pyruvate (R00237, EC 4.1.3.25). Catalysed by malyl-CoA/(S)-citramalyl-CoA lyase: LNB28_12755.

The pathway described above: C5-Branched dibasic acid metabolism - Methylocystis sp. SB2
KEGG pathway mesz00660
Class: Metabolism > Carbohydrate metabolism
